# De Novo Triacylglycerol Biosynthesis TG(20:1(11Z)/20:1(11Z)/20:3(5Z,8Z,11Z)) (SMP0091611, PW092632)

Organism: Rattus norvegicus
Category: Metabolic

## Summary
A triglyceride (TG, triacylglycerol, TAG, or triacylglyceride) is an ester derived from glycerol and three fatty acids. Triglycerides are the main constituents of body fat in humans and other animals, as well as vegetable fat. They are also present in the blood to enable the bidirectional transference of adipose fat and blood glucose from the liver, and are a major component of human skin oils (Wikipedia). De novo biosynthesis of triglycerides is also known as the phosphatidic acid pathway, and it is mainly associated with the liver and adipose tissue. All membrane-localized enzymes are coloured dark green in the image. First, dihydroxyacetone phosphate (or glycerone phosphate) from glycolysis is used by the cytosolic enzyme glycerol-3-phosphate dehydrogenase [NAD(+)] to synthesize sn-glycerol 3-phosphate. Second, the mitochondrial outer membrane enzyme glycerol-3-phosphate acyltransferase esterifies an acyl-group to the sn-1 position of sn-glycerol 3-phosphate to form 1-acyl-sn-glycerol 3-phosphate (lysophosphatidic acid or LPA). The next three steps are localized to the endoplasmic reticulum membrane. The enzyme 1-acyl-sn-glycerol-3-phosphate acyltransferase converts LPA into phosphatidic acid (1,2-diacyl-sn-glycerol 3-phosphate) by esterifying an acyl-group to the sn-2 position of the glycerol backbone. Next, magnesium-dependent phosphatidate phosphatase catalyzes the conversion of phosphatidic acid into diacylglycerol. Last, the enzyme diacylglycerol O-acyltransferase synthesizes triacylglycerol from diacylglycerol and a fatty acyl-CoA.

## Steps
1. NADH + Dihydroxyacetone phosphate + Hydrogen Ion => NAD + Glycerol 3-phosphate; catalysed by Glycerol-3-phosphate dehydrogenase [NAD(+)], cytoplasmic (Gpd1l)
2. Gondoyl-CoA + Glycerol 3-phosphate => Coenzyme A + LPA(20:1(11Z)/0:0); catalysed by Glycerol-3-phosphate acyltransferase 2, mitochondrial (Gpat2)
3. Transport: LPA(20:1(11Z)/0:0) [Mitochondrial Outer Membrane] => LPA(20:1(11Z)/0:0) [Endoplasmic Reticulum Membrane]
4. Gondoyl-CoA + LPA(20:1(11Z)/0:0) => Coenzyme A + PA(20:1(11Z)/20:1(11Z)); catalysed by 1-acylglycerol-3-phosphate O-acyltransferase 1
5. Water + PA(20:1(11Z)/20:1(11Z)) => Phosphate + DG(20:1(11Z)/20:1(11Z)/0:0); catalysed by Lipin 2
6. Meadoyl-CoA + DG(20:1(11Z)/20:1(11Z)/0:0) => Coenzyme A + TG(20:1(11Z)/20:1(11Z)/20:3(5Z,8Z,11Z)); catalysed by Diacylglycerol O-acyltransferase (Dgat1)

## Linked pathways
Glycolysis via Dihydroxyacetone phosphate

## Proteins
Glycerol-3-phosphate dehydrogenase [NAD(+)] (Gpd1l, D3ZAP9); Glycerol-3-phosphate acyltransferase 2, mitochondrial (Gpat2, D3ZI76); 1-acylglycerol-3-phosphate O-acyltransferase 1; Lipin 2; Diacylglycerol O-acyltransferase 1 (Dgat1, Q9ERM3)

## Metabolites
Coenzyme A; DG(20:1(11Z)/20:1(11Z)/0:0); Dihydroxyacetone phosphate; Glycerol 3-phosphate; Gondoyl-CoA; Hydrogen Ion; LPA(20:1(11Z)/0:0); Meadoyl-CoA; NAD; NADH; PA(20:1(11Z)/20:1(11Z)); Phosphate; TG(20:1(11Z)/20:1(11Z)/20:3(5Z,8Z,11Z)); Water